Phenylalanine, tyrosine and tryptophan biosynthesis in an organism or community that the file does not name
Subsystem of 1496.3125.PATRIC.KEGGprot.bhi (csbl/cdifficile_diet_interactions), a genome-scale metabolic model of an organism or community that the file does not name. It holds 18 reactions and 24 genes.
The model file names no subsystems; reactions are grouped by the subsystem or pathway that their identifiers have in BiGG, VMH, KEGG or MetaCyc, so a group may be only a fragment of its pathway.
Gene identifiers with a prefix, such as cdc:CD196_2549, appear to be sequence matches in KEGG and can belong to other species.

- Shikimate + NAD <=> 3-Dehydroshikimate + NADH + H+ in the cytosol. shikimate:NAD+ 3-oxidoreductase (EC 1.1.1.-, 1.1.1.282), encoded by cdc:CD196_2549.
- NADP + Shikimate <=> NADPH + H+ + 3-Dehydroshikimate in the cytosol. Shikimate 5-Dehydrogenase (EC 1.1.1.25, 1.1.1.282), encoded by cdc:CD196_2549 or cdc:CD196_1757 or ptp:RCA23_c30470 or fpla:A4U99_01790.
- 5-Dehydroquinate <=> H2O + 3-Dehydroshikimate in the cytosol. 3-DEHYDROQUINATE-DEHYDRATASE-RXN (EC 4.2.1.10), encoded by cdc:CD196_2081.
- Quinate + NADP <=> 5-Dehydroquinate + NADPH + H+ in the cytosol. L-quinate:NADP+ 3-oxidoreductase (EC 1.1.1.282), encoded by cdc:CD196_2549.
- Quinate + NAD <=> 5-Dehydroquinate + NADH + H+ in the cytosol. L-Quinate:Nad+ 3-Oxidoreductase (EC 1.1.1.24, 1.1.1.282), encoded by cdc:CD196_2549.
- H2O + Phosphoenolpyruvate + D-Erythrose4-phosphate => DAHP + Phosphate in the cytosol. Dahpsyn-Rxn.N (EC 2.5.1.54, 4.1.2.15), encoded by cdc:CD196_1752 or cdc:CD196_1325.
- DAHP => Phosphate + 5-Dehydroquinate in the cytosol. 3-Dehydroquinate-Synthase-Rxn.D (EC 4.2.3.4), encoded by cdf:CD630_18330.
- Pretyrosine + H+ => H2O + CO2 + L-Phenylalanine in the cytosol. L-Arogenate hydro-lyase (decarboxylating) (EC 4.2.1.51, 4.2.1.91), encoded by alq:C7Y71_000395 or spt:SPA1000 or lne:FZC33_18180 or cdc:CD196_1756 or dho:Dia5BBH33_14200 or ddn:DND132_2219.
- Oxaloacetate + Pretyrosine <=> L-Aspartate + Prephenate in the cytosol. L-arogenate:2-oxoglutarate aminotransferase (EC 2.6.1.57, 2.6.1.78), encoded by cdc:CD196_2223 or mdv:C5Q96_00430.
- Prephenate + NAD => NADH + CO2 + p-hydroxyphenylpyruvate in the cytosol. Prephenate Dehydrogenase (EC 1.3.1.12), encoded by cdf:CD630_18390.
- H+ + Prephenate => H2O + CO2 + Phenylpyruvate in the cytosol. Prephenate Dehydratase (EC 4.2.1.51, 4.2.1.91), encoded by alq:C7Y71_000395 or spt:SPA1000 or lne:FZC33_18180 or cdc:CD196_1756 or dho:Dia5BBH33_14200 or ddn:DND132_2219.
- ATP + Shikimate <=> ADP + H+ + 3-phosphoshikimate in the cytosol. ATP:shikimate 3-phosphotransferase (EC 2.7.1.71), encoded by cdf:CD630_18380.
- 3-phosphoshikimate + Phosphoenolpyruvate => Phosphate + 5-O--1-Carboxyvinyl-3-phosphoshikimate in the cytosol. 3-Phosphoshikimate 1-Carboxyvinyltransferase (EC 2.5.1.19), encoded by cdc:CD196_1754.
- 5-O--1-Carboxyvinyl-3-phosphoshikimate => Phosphate + Chorismate in the cytosol. Chorismate Synthase (EC 4.2.3.5), encoded by cdf:CD630_18350 or cdc:CD196_1755.
- L-Glutamine + Chorismate => Anthranilate + Pyruvate + L-Glutamate + H+ in the cytosol. ANS (EC 4.1.3.27), encoded by bba:Bd0234 or sen:SACE_5354.
- Anthranilate + PRPP => N-5-phosphoribosyl-anthranilate + PPi + H+ in the cytosol. ANPRT (EC 2.4.2.18), encoded by daa:AKL17_1428.
- NH3 + Chorismate => H2O + Pyruvate + H+ + Anthranilate in the cytosol. Chorismate Pyruvate-Lyase (Amino-Accepting; Anthranilate-Forming) (EC 4.1.3.27), encoded by bba:Bd0234 or sen:SACE_5354.
- Chorismate => Prephenate in the cytosol. Chorismate Mutase (EC 5.4.99.5), encoded by cdc:CD196_1756.

Genes: cdf:CD630_18390, cdc:CD196_2549, cdc:CD196_1757, ptp:RCA23_c30470, fpla:A4U99_01790, cdc:CD196_1752, cdc:CD196_1325, alq:C7Y71_000395, spt:SPA1000, lne:FZC33_18180, cdc:CD196_1756, dho:Dia5BBH33_14200, ddn:DND132_2219, cdc:CD196_2223, mdv:C5Q96_00430, cdf:CD630_18350, cdc:CD196_1755, cdc:CD196_1754, bba:Bd0234, sen:SACE_5354, cdc:CD196_2081, daa:AKL17_1428, cdf:CD630_18330, cdf:CD630_18380